Thiamine metabolism in Pseudomonas fulva (strain 12-X)
Subsystem of Path2Models BMID000000141658, a genome-scale metabolic model of Pseudomonas fulva (strain 12-X). It holds 12 reactions and 13 genes.
The model assigns no subsystems; reactions are grouped by the KEGG pathway of their KEGG reaction, so a group may be only a fragment of its pathway. Arrows are two-way because the pipeline did not curate directions.

reaction | equation | compartment | EC | gene rule | PMID
MNXR17317_i: glycine oxidase | 2-iminoacetate <-> glycine | intracellular | 1.4.3.19 | Psefu_3820 | -
MNXR48815_i: L-cysteine:[ThiI] sulfurtransferase | L-cysteine zwitterion + [Enzyme]-cysteine <-> L-alanine zwitterion + [Enzyme]-S-sulfanylcysteine | intracellular | 2.8.1.7 | Psefu_3303 | -
MNXR17315_i: R07461 | [Enzyme]-S-sulfanylcysteine + C15813 <-> C15814 | intracellular | - | Psefu_3895 | -
MNXR55840_i: ATP:4-amino-2-methyl-5-phosphomethylpyrimidine phosphotransferase | 2-Methyl-4-amino-5-hydroxymethylpyrimidine diphosphate + ADP <-> ATP + 4-amino-2-methyl-5-phosphonatomethylpyrimidine(2-) | intracellular | 2.7.4.7 | Psefu_3447 or MetaCyc_GHQV_3517_MONOMER | -
MNXR2985_i: ATP:4-amino-5-hydroxymethyl-2-methylpyrimidine 5-phosphotransferase | H(+) + ADP + 4-amino-2-methyl-5-phosphonatomethylpyrimidine(2-) <-> ATP + 4-amino-5-hydroxymethyl-2-methylpyrimidine | intracellular | 2.7.1.49 | Psefu_3447 or MetaCyc_GHQV_3517_MONOMER | -
MNXR15334_i: R03472 | 4-amino-5-hydroxymethyl-2-methylpyrimidine <-> 5-amino-1-(5-phosphonato-D-ribosyl)imidazol-3-ium | intracellular | - | Psefu_4159 | -
MNXR55960_i: 2-methyl-4-amino-5-hydroxymethylpyrimidine-diphosphate:4-methyl-5-(2-phosphoethyl)-thiazole 2-methyl-4-aminopyridine-5-methenyltransferase | H(+) + 2-Methyl-4-amino-5-hydroxymethylpyrimidine diphosphate + 4-methyl-5-(2-phosphonatooxyethyl)thiazole(2-) <-> diphosphate(3-) + thiamine(1+) monophosphate(2-) | intracellular | 2.5.1.3 | Psefu_3448 or MetaCyc_GHQV_3518_MONOMER | -
MNXR55959_i: ATP:thiamin-phosphate phosphotransferase | ATP + thiamine(1+) monophosphate(2-) <-> ADP + Thiamine diphosphate | intracellular | 2.7.4.16 | Psefu_0691 or MetaCyc_GHQV_708_MONOMER | -
MNXR55934_i: Thiamin diphosphate phosphohydrolase | H2O + Thiamine diphosphate <-> H(+) + thiamine(1+) monophosphate(2-) + phosphate | intracellular | 3.6.1.15 | Psefu_0691 | -
MNXR1819_i: 1-Deoxy-D-xylulose-5-phosphate pyruvate-lyase (carboxylating) | H(+) + pyruvate + D-glyceraldehyde 3-phosphate <-> CO(2) + 1-deoxy-D-xylulose 5-phosphate(2-) | intracellular | 2.2.1.7 | Psefu_3773 or MetaCyc_GHQV_3831_MONOMER or MetaCyc_GHQV_3847_MONOMER | -
MNXR2946_i: ATP:4-methyl-5-(2-hydroxyethyl)-thiazole 2-phosphotransferase | H(+) + ADP + 4-methyl-5-(2-phosphonatooxyethyl)thiazole(2-) <-> ATP + 5-(2-hydroxyethyl)-4-methylthiazole | intracellular | 2.7.1.50 | MetaCyc_GHQV_3518_MONOMER | -
MNXR19154_i: 2-(2-carboxy-4-methylthiazol-5-yl)ethyl phosphate isomerase | 2-(2-carboxy-4-methylthiazol-5-yl)ethyl phosphate <-> (R,Z)- 2-(2-carboxy-4-methylthiazol-5(2H)-ylidene)ethyl phosphate | intracellular | 5.3.99.10 | - | -